AGORA2 Campylobacter coli 2698: Urea cycle
Organism: Campylobacter coli 2698
8 reactions and 7 genes.

- Acetyl-CoA + L-glutamate → N-acetyl-L-glutamate(2-) + CoA + H+ in the cytosol. N-acetylglutamate synthase (EC 2.3.1.1), encoded by 887321.3.66_2.peg.
- N(2)-acetyl-L-ornithine + H2O ⇌ Acetate + Ornithine in the cytosol. Acetylornithine deacetylase, reversible (EC 3.5.1.14, 3.5.1.16), encoded by 887321.3.68_8.peg.
- L-arginine + Glycine ⇌ guanidinoacetic acid + Ornithine in the cytosol. Glycine Amidinotransferase, Cytosolic (EC 2.1.4.1), encoded by FOC43_RS06105 or CCO117_RS07410.
- Carbamoyl phosphate + Ornithine ⇌ L-citrulline + H+ + phosphate in the cytosol. ornithine carbamoyltransferase (EC 2.1.3.3), no gene assigned.
- H+ + Ornithine → CO2 + Putrescine in the cytosol. Ornithine Decarboxylase (EC 4.1.1.17), encoded by CCO117_RS07240 or lysA.
- S-Adenosylmethioninamine + Putrescine → 5-Methylthioadenosine + H+ + Spermidine in the cytosol. Spermidine Synthase (EC 2.5.1.16), no gene assigned.
- 2-acetamido-5-oxopentanoate + NADP+ + phosphate ⇌ N-acetyl-L-gamma-glutamyl phosphate(3-) + H+ + NADPH in the cytosol. N-acetyl-g-glutamyl-phosphate reductase (EC 1.2.1.38), encoded by 887321.3.67_5.peg.
- L-Glutamate 5-semialdehyde → 1-Pyrroline-5-carboxylate + H2O + H+ in the cytosol. L-Glutamate 5-Semialdehyde Dehydratase (Spontaneous), no gene assigned.